Benzoxazinoid biosynthesis in Helicobacter pylori (strain F30)
Subsystem of Path2Models BMID000000142152, a genome-scale metabolic model of Helicobacter pylori (strain F30). It holds 1 reaction and 1 gene.
The model assigns no subsystems; reactions are grouped by the KEGG pathway of their KEGG reaction, so a group may be only a fragment of its pathway. Arrows are two-way because the pipeline did not curate directions.

1. (1S,2R)-1-C-(indol-3-yl)glycerol 3-phosphate D-glyceraldehyde-3-phosphate-lyase (MNXR5141_i), EC 4.1.2.8, 4.2.1.20
   indole + D-glyceraldehyde 3-phosphate <=> (1S,2R)-1-C-(indol-3-yl)glycerol 3-phosphate(2-)  (intracellular)
   Genes: HPF30_0120
   KEGG R02340